# Nitrogen cycle - Proteus penneri
KEGG pathway ppee01310
Organism: Proteus penneri (Prokaryotes > Bacteria > Enterobacteria > Proteus)
Genes are placed on KEGG's reference pathway by orthology. The organism may not use every step.
Only part of this genome's gene assignments is listed here.
Class: Pathway map

Dissimilatory nitrate reduction, nitrate => ammonia (module M00530, partly present):
Step 1: Nitrate => Nitrite. Nitrite + Acceptor + H2O <=> Nitrate + Reduced acceptor (R00798, EC 1.7.99.-). Catalysed by nitrate reductase / nitrite oxidoreductase, alpha subunit: I6G31_07235; nitrate reductase / nitrite oxidoreductase, beta subunit: narH (I6G31_07230); nitrate reductase gamma subunit: narI (I6G31_07220). Alternatively: Nitrate + Hydroquinone <=> Nitrite + Quinone + H2O (R09497, EC 1.7.5.1). Catalysed by nitrate reductase / nitrite oxidoreductase, alpha subunit: I6G31_07235; nitrate reductase / nitrite oxidoreductase, beta subunit: narH; nitrate reductase gamma subunit: narI.
Step 2: Nitrite => Ammonia. Reaction R00787 or R05712.
